Cardiolipin Biosynthesis CL(20:3(11Z,14Z,17Z)/18:1(9Z)/20:2(11Z,14Z)/22:6(4Z,7Z,10Z,13Z,16Z,19Z)) (SMP0240801)

Organism: Homo sapiens
Category: Metabolite Pathway / Metabolic

Reactions among these elements
1. Dihydroxyacetone phosphate + NADH => Glycerol 3-phosphate + NAD; catalyst: Glycerol-3-phosphate dehydrogenase [NAD(+)], cytoplasmic (GPD1)

Proteins
Glycerol-3-phosphate dehydrogenase [NAD(+)], cytoplasmic (GPD1, P21695); 1-Acyl-sn-glycerol-3-phosphate acyltransferase epsilon (AGPAT5, Q9NUQ2); Phosphatidate cytidylyltransferase 2 (CDS2, O95674); CDP-diacylglycerol--glycerol-3-phosphate 3-phosphatidyltransferase, mitochondrial (PGS1, Q32NB8); Phosphatidylglycerophosphatase and protein-tyrosine phosphatase 1 (PTPMT1, Q8WUK0); Cardiolipin synthase (CRLS1, Q9UJA2); Glycerol-3-phosphate acyltransferase

Genes in the diagram
GPAM

Metabolites
Coenzyme A; Cytidine monophosphate; Cytidine triphosphate; Dihydroxyacetone phosphate; Eicosatrienoyl-CoA; Glycerol 3-phosphate; Hydrogen Ion; NAD; NADH; Oleoyl-CoA; PG(16:0/16:0); Phosphate; Pyrophosphate; Water

Summary
Cardiolipin (CL) is an important component of the inner mitochondrial membrane where it constitutes about 20% of the total lipid composition. It is essential for the optimal function of numerous enzymes that are involved in mitochondrial energy metabolism (Wikipedia). Cardiolipin biosynthesis occurs mainly in the mitochondria, but there also exists an alternative synthesis route for CDP-diacylglycerol that takes place in the endoplasmic reticulum. This second route may supplement this pathway. All membrane-localized enzymes are coloured dark green in the image. First, dihydroxyacetone phosphate (or glycerone phosphate) from glycolysis is used by the cytosolic enzyme glycerol-3-phosphate dehydrogenase [NAD(+)] to synthesize sn-glycerol 3-phosphate. Second, the mitochondrial outer membrane enzyme glycerol-3-phosphate acyltransferase esterifies an acyl-group to the sn-1 position of sn-glycerol 3-phosphate to form 1-acyl-sn-glycerol 3-phosphate (lysophosphatidic acid or LPA). Third, the enzyme 1-acyl-sn-glycerol-3-phosphate acyltransferase converts LPA into phosphatidic acid (PA or 1,2-diacyl-sn-glycerol 3-phosphate) by esterifying an acyl-group to the sn-2 position of the glycerol backbone. PA is then transferred to the inner mitochondrial membrane to continue cardiolipin synthesis. Fourth, magnesium-dependent phosphatidate cytidylyltransferase catalyzes the conversion of PA into CDP-diacylglycerol. Fifth, CDP-diacylglycerol--glycerol-3-phosphate 3-phosphatidyltransferase synthesizes phosphatidylglycerophosphate (PGP). Sixth, phosphatidylglycerophosphatase and protein-tyrosine phosphatase dephosphorylates PGP to form phosphatidylglycerol (PG). Last, cardiolipin synthase catalyzes the synthesis of cardiolipin by transferring a phosphatidyl group from a second CDP-diacylglycerol to PG. It requires a divalent metal cation cofactor.

References
PMID 16678169, PMID 21173190, PMID 22409430, PMID 18238778, PMID 16460752, PMID 24549054, PMID 7772607, PMID 14702039, PMID 17974005